De Novo Triacylglycerol Biosynthesis TG(22:2(13Z,16Z)/22:0/22:2(13Z,16Z)) (SMP0025020, PW025895)

Organism: Homo sapiens
Category: Metabolic

Summary:
A triglyceride (TG, triacylglycerol, TAG, or triacylglyceride) is an ester derived from glycerol and three fatty acids. Triglycerides are the main constituents of body fat in humans and other animals, as well as vegetable fat. They are also present in the blood to enable the bidirectional transference of adipose fat and blood glucose from the liver, and are a major component of human skin oils. (Wikipedia) De novo biosynthesis of triglycerides is also known as the phosphatidic acid pathway, and it is mainly associated with the liver and adipose tissue. All membrane-localized enzymes are coloured dark green in the image. First, dihydroxyacetone phosphate (or glycerone phosphate) from glycolysis is used by the cytosolic enzyme glycerol-3-phosphate dehydrogenase [NAD(+)] to synthesize sn-glycerol 3-phosphate. Second, the mitochondrial outer membrane enzyme glycerol-3-phosphate acyltransferase esterifies an acyl-group to the sn-1 position of sn-glycerol 3-phosphate to form 1-acyl-sn-glycerol 3-phosphate (lysophosphatidic acid or LPA). The next three steps are localized to the endoplasmic reticulum membrane. The enzyme 1-acyl-sn-glycerol-3-phosphate acyltransferase converts LPA into phosphatidic acid (1,2-diacyl-sn-glycerol 3-phosphate) by esterifying an acyl-group to the sn-2 position of the glycerol backbone. Next, magnesium-dependent phosphatidate phosphatase catalyzes the conversion of phosphatidic acid into diacylglycerol. Last, the enzyme diacylglycerol O-acyltransferase synthesizes triacylglycerol from diacylglycerol and a fatty acyl-CoA.

Reactions:
1. NADH + Dihydroxyacetone phosphate + Hydrogen Ion => NAD + Glycerol 3-phosphate; catalysed by Glycerol-3-phosphate dehydrogenase [NAD(+)], cytoplasmic (GPD1)
2. Docosadienoyl-CoA + Glycerol 3-phosphate => Coenzyme A + LPA(22:2(13Z,16Z)/0:0); catalysed by Glycerol-3-phosphate acyltransferase 1, mitochondrial (GPAM)
3. LPA(22:2(13Z,16Z)/0:0) + Docosanoyl-CoA => Coenzyme A + PA(22:2(13Z,16Z)/22:0); catalysed by 1-acyl-sn-glycerol-3-phosphate acyltransferase alpha (AGPAT1)
4. Water + PA(22:2(13Z,16Z)/22:0) => DG(22:2(13Z,16Z)/22:0/0:0) + Phosphate; catalysed by Phosphatidate phosphatase LPIN1 (LPIN1)
5. DG(22:2(13Z,16Z)/22:0/0:0) + Docosadienoyl-CoA => Coenzyme A + TG(22:2(13Z,16Z)/22:0/22:2(13Z,16Z)); catalysed by Diacylglycerol O-acyltransferase 1 (DGAT1)

Linked pathways:
Glycolysis via Dihydroxyacetone phosphate

Proteins:
Glycerol-3-phosphate acyltransferase 1, mitochondrial (GPAM, Q9HCL2); Glycerol-3-phosphate dehydrogenase [NAD(+)], cytoplasmic (GPD1, P21695); 1-acyl-sn-glycerol-3-phosphate acyltransferase alpha (AGPAT1, Q99943); Diacylglycerol O-acyltransferase 1 (DGAT1, O75907); Phosphatidate phosphatase LPIN1 (LPIN1, Q14693)

Metabolites:
Coenzyme A; DG(22:2(13Z,16Z)/22:0/0:0); Dihydroxyacetone phosphate; Docosadienoyl-CoA; Docosanoyl-CoA; Glycerol 3-phosphate; Hydrogen Ion; LPA(22:2(13Z,16Z)/0:0); NAD; NADH; PA(22:2(13Z,16Z)/22:0); Phosphate; TG(22:2(13Z,16Z)/22:0/22:2(13Z,16Z)); Water

References:
PMID 18238778, PMID 21873652, PMID 16214399, PMID 8944226, PMID 24549054, PMID 7772607, PMID 14702039, PMID 17974005